Biotin metabolism in Mycobacterium bovis (strain BCG / Tokyo 172 / ATCC 35737 / TMC 1019)
Subsystem of Path2Models BMID000000141643, a genome-scale metabolic model of Mycobacterium bovis (strain BCG / Tokyo 172 / ATCC 35737 / TMC 1019). It holds 11 reactions and 15 genes.
The model assigns no subsystems; reactions are grouped by the KEGG pathway of their KEGG reaction, so a group may be only a fragment of its pathway. Arrows are two-way because the pipeline did not curate directions.

- H(+) + AMP + Holo-[carboxylase] <=> biotinyl-5'-AMP + Apo-[carboxylase] in the intracellular. Biotinyl-5'-AMP:apo-[carboxylase] ligase (AMP-forming) (EC 6.3.4.10, 6.3.4.11, 6.3.4.15, 6.3.4.9), encoded by JTY_3304.
- H(+) + ATP + biotin <=> diphosphate(3-) + biotinyl-5'-AMP in the intracellular. biotin:CoA ligase (AMP-forming) (EC 6.2.1.11, 6.3.4.10, 6.3.4.11, 6.3.4.15, 6.3.4.9), encoded by JTY_3304.
- diphosphate(3-) + AMP + pimeloyl-CoA(5-) <=> CoA + pimelate(2-) + ATP in the intracellular. 6-Carboxyhyxanoate:CoA ligase (AMP-forming) (EC 6.2.1.14), encoded by MetaCyc_GHDN_1618_MONOMER.
- 2 H(+) + dethiobiotin(1-) + 2 S-adenosyl-L-methionine + 2 e(-) + a sulfur acceptor <=> biotin + 2 5'-deoxyadenosine + 2 L-methionine zwitterion in the intracellular. dethiobiotin:sulfur sulfurtransferase (EC 2.8.1.6), encoded by JTY_1602.
- 3 H(+) + dethiobiotin(1-) + ADP + phosphate <=> 7,8-diaminononanoate cation + CO(2) + ATP in the intracellular. 7,8-Diaminononanoate:carbon-dioxide cyclo-ligase (EC 6.3.3.3), encoded by JTY_1598 or MetaCyc_GHDN_1619_MONOMER.
- H(+) + L-alanine zwitterion + pimeloyl-CoA(5-) <=> 8-amino-7-oxononanoic acid zwitterion + CoA + CO(2) in the intracellular. 6-Carboxyhexanoyl-CoA:L-alanine C-carboxyhexanoyltransferase (decarboxylating) (EC 2.3.1.47), encoded by JTY_0033 or JTY_1597 or MetaCyc_GHDN_36_MONOMER or MetaCyc_GHDN_1618_MONOMER.
- 8-amino-7-oxononanoic acid zwitterion + S-adenosyl-L-methionine <=> 7,8-diaminononanoate cation + S-adenosyl-4-methylthio-2-oxobutanoate in the intracellular. S-Adenosyl-L-methionine:8-amino-7-oxononanoate aminotransferase (EC 2.6.1.62), encoded by JTY_1596 or MetaCyc_GHDN_1617_MONOMER.
- 8-amino-7-oxononanoic acid zwitterion + CO(2) + holo-[acyl-carrier protein] <=> Pimelyl-[acyl-carrier protein] + L-alanine zwitterion in the intracellular. RXN-11484.c (EC 2.3.1.47), encoded by JTY_0033 or JTY_1597.
- 2 H2O + Holo-[carboxylase] <=> Biocytin + 2 a peptide in the intracellular. R04869 (EC 3.4.-.-), encoded by JTY_2551.
- H(+) + NADPH + 3-Ketoglutaryl-[acp] methyl ester <=> NADP(+) + 3-Hydroxyglutaryl-[acp] methyl ester in the intracellular. 3-hydroxyglutaryl-[acp]-methyl-ester:NADP+ oxidoreductase (EC 1.1.1.100), encoded by JTY_0249 or JTY_1386 or JTY_3566 or JTY_3624.
- H(+) + NADPH + 3-Ketopimeloyl-[acp] methyl ester <=> NADP(+) + 3-Hydroxypimeloyl-[acp] methyl ester in the intracellular. 3-hydroxypimeloyl-[acp]-methyl-ester:NADP+ oxidoreductase (EC 1.1.1.100), encoded by JTY_0249 or JTY_1386 or JTY_3566 or JTY_3624.

Genes: JTY_3304, JTY_1602, JTY_1598, MetaCyc_GHDN_1619_MONOMER, JTY_1596, MetaCyc_GHDN_1617_MONOMER, JTY_2551, JTY_0033, JTY_1597, MetaCyc_GHDN_36_MONOMER, MetaCyc_GHDN_1618_MONOMER, JTY_0249, JTY_1386, JTY_3566, JTY_3624